Histidine metabolism in Bacillus subtilis subsp. subtilis str. 168
Subsystem of TrL2_transposed_filled_constrained (YahyaFarooqi/AntiGEM), a genome-scale metabolic model of Bacillus subtilis subsp. subtilis str. 168. It holds 6 reactions and 6 genes.
The model file names no subsystems; reactions are grouped by the subsystem or pathway that their identifiers have in BiGG, VMH, KEGG or MetaCyc, so a group may be only a fragment of its pathway.

1. Histidinol-phosphatase, EC 3.1.3.15
   H2O + L-Histidinol phosphate → L-Histidinol + Phosphate  (cytosol)
   Genes: hisK
   Rhea 14466, 14467; KEGG R03013; MetaNetX MNXR100642

2. Histidinol dehydrogenase, EC 1.1.1.23
   H2O + L-Histidinol + 2 NAD+ → 3 H+ + L-Histidine + 2 NADH  (cytosol)
   Genes: hisD
   Rhea 20641, 20642; KEGG R01158; MetaNetX MNXR100587

3. 1-(5-phosphoribosyl)-5-[(5-phosphoribosylamino)methylideneamino)imidazole-4-carboxamide isomerase, EC 5.3.1.16
   1-(5-Phosphoribosyl)-5-[(5-phosphoribosylamino)methylideneamino]imidazole-4-carboxamide → 5-[(5-phospho-1-deoxyribulos-1-ylamino)methylideneamino]-1-(5-phosphoribosyl)imidazole-4-carboxamide  (cytosol)
   Genes: hisA
   Rhea 15471, 15472; KEGG R04640; MetaNetX MNXR103169

4. Phosphoribosylpyrophosphate synthetase, EC 2.7.6.1
   ATP + Alpha-D-Ribose 5-phosphate → AMP + H+ + 5-Phospho-alpha-D-ribose 1-diphosphate  (cytosol)
   Genes: prs
   MetaNetX MNXR103215

5. ATP phosphoribosyltransferase, EC 2.4.2.17
   ATP + 5-Phospho-alpha-D-ribose 1-diphosphate → Diphosphate + 1-(5-Phosphoribosyl)-ATP  (cytosol)
   Genes: hisG
   Rhea 18476, 18475; KEGG R01071; MetaNetX MNXR96132

6. Phosphoribosyl-ATP pyrophosphatase, EC 3.6.1.31
   H2O + 1-(5-Phosphoribosyl)-ATP → H+ + Diphosphate + 1-(5-Phosphoribosyl)-AMP  (cytosol)
   Genes: hisIE
   Rhea 22829, 22828; KEGG R04035; MetaNetX MNXR103155

Genes: hisG, hisD, hisK, hisIE, hisA, prs